One subsystem of AGORA2 Escherichia coli 96 0932, a genome-scale metabolic model of Escherichia coli 96 0932, version 2.01: 3 reactions and 2 genes.

1. 3-oxoadipyl-CoA thiolase, EC 2.3.1.174
   Coenzyme A + 3-Oxoadipyl-CoA → Acetyl-CoA + Succinyl-CoA  (cytosol)

2. 1,2-dihydrodihydroxybenzoate dehydrogenase, EC 1.3.1.25
   cis-1,2-dihydroxycyclohexa-3,5-diene-1-carboxylate + Nicotinamide adenine dinucleotide → Catechol + Carbon dioxide + proton + Nicotinamide adenine dinucleotide - reduced  (cytosol)
   Genes: WP_000347633.1
   MetaNetX MNXR989

3. benzoylformate carboxy-lyase
   Benzoylformate + proton ⇌ Benzaldehyde + Carbon dioxide  (cytosol)
   Genes: EC960932_RS13160

Genes: WP_000347633.1, EC960932_RS13160

Subsystem: Benzoate degradation